# Cardiolipin Biosynthesis CL(i-14:0/19:0/i-21:0/23:0) (SMP0710841)

Organism: Rattus norvegicus
Category: Metabolite Pathway / Metabolic
Propagated by homology from SMP0245736

## Description
Cardiolipin (CL) is an important component of the inner mitochondrial membrane where it constitutes about 20% of the total lipid composition. It is essential for the optimal function of numerous enzymes that are involved in mitochondrial energy metabolism (Wikipedia). Cardiolipin biosynthesis occurs mainly in the mitochondria, but there also exists an alternative synthesis route for CDP-diacylglycerol that takes place in the endoplasmic reticulum. This second route may supplement this pathway. All membrane-localized enzymes are coloured dark green in the image. First, dihydroxyacetone phosphate (or glycerone phosphate) from glycolysis is used by the cytosolic enzyme glycerol-3-phosphate dehydrogenase [NAD(+)] to synthesize sn-glycerol 3-phosphate. Second, the mitochondrial outer membrane enzyme glycerol-3-phosphate acyltransferase esterifies an acyl-group to the sn-1 position of sn-glycerol 3-phosphate to form 1-acyl-sn-glycerol 3-phosphate (lysophosphatidic acid or LPA). Third, the enzyme 1-acyl-sn-glycerol-3-phosphate acyltransferase converts LPA into phosphatidic acid (PA or 1,2-diacyl-sn-glycerol 3-phosphate) by esterifying an acyl-group to the sn-2 position of the glycerol backbone. PA is then transferred to the inner mitochondrial membrane to continue cardiolipin synthesis. Fourth, magnesium-dependent phosphatidate cytidylyltransferase catalyzes the conversion of PA into CDP-diacylglycerol. Fifth, CDP-diacylglycerol--glycerol-3-phosphate 3-phosphatidyltransferase synthesizes phosphatidylglycerophosphate (PGP). Sixth, phosphatidylglycerophosphatase and protein-tyrosine phosphatase dephosphorylates PGP to form phosphatidylglycerol (PG). Last, cardiolipin synthase catalyzes the synthesis of cardiolipin by transferring a phosphatidyl group from a second CDP-diacylglycerol to PG. It requires a divalent metal cation cofactor.

## References
PMID 15057822, PMID 22673903, PMID 15489334, PMID 15632090